Carbon metabolism - Pseudovibrio sp. FO-BEG1
KEGG pathway psf01200
Organism: Pseudovibrio sp. FO-BEG1 (Prokaryotes > Bacteria > Alphaproteobacteria > Pseudovibrio)
Projected from a reference pathway through KEGG orthologs, so not all of it need apply to this organism.
Class: Pathway map

Carbon metabolism is the most basic aspect of life. This map presents an overall view of central carbon metabolism, where the number of carbons is shown for each compound denoted by a circle, excluding a cofactor (CoA, CoM, THF, or THMPT) that is replaced by an asterisk. The map contains carbon utilization pathways of glycolysis (map00010), pentose phosphate pathway (map00030), and citrate cycle (map00020), and six known carbon fixation pathways (map00710 and map00720) as well as some pathways of methane metabolism (map00680). The six carbon fixation pathways are: (1) reductive pentose phosphate cycle (Calvin cycle) in plants and cyanobacteria that perform oxygenic photosynthesis, (2) reductive citrate cycle in photosynthetic green sulfur bacteria and some chemolithoautotrophs, (3) 3-hydroxypropionate bi-cycle in photosynthetic green nonsulfur bacteria, two variants of 4-hydroxybutyrate pathways in Crenarchaeota called (4) hydroxypropionate-hydroxybutyrate cycle and (5) dicarboxylate-hydroxybutyrate cycle, and (6) reductive acetyl-CoA pathway in methanogenic bacteria.

## Citrate cycle (TCA cycle, Krebs cycle) (module M00009, complete in this genome)
Step 1: Acetyl-CoA + Oxaloacetate <=> Citrate. Citrate + CoA <=> Acetyl-CoA + H2O + Oxaloacetate (R00351, EC 2.3.3.1). Catalysed by citrate synthase: cisY (PSE_3391), cisY (PSE_4928).
Step 2: Citrate => Isocitrate. Citrate <=> cis-Aconitate + H2O (R01325, EC 4.2.1.3). Catalysed by aconitate hydratase: acnA (PSE_0214); aconitate hydratase 2 / 2-methylisocitrate dehydratase: acnB (PSE_0452). Then: Isocitrate <=> cis-Aconitate + H2O (R01900, EC 4.2.1.3). Catalysed by aconitate hydratase: acnA; aconitate hydratase 2 / 2-methylisocitrate dehydratase: acnB. Alternatively: Citrate <=> Isocitrate (R01324, EC 4.2.1.3). Catalysed by aconitate hydratase: acnA; aconitate hydratase 2 / 2-methylisocitrate dehydratase: acnB.
Step 3: Isocitrate => 2-Oxoglutarate. Isocitrate + NADP+ <=> Oxalosuccinate + NADPH + H+ (R01899, EC 1.1.1.42). Catalysed by isocitrate dehydrogenase: icd (PSE_4065). Then: Oxalosuccinate <=> 2-Oxoglutarate + CO2 (R00268, EC 1.1.1.42). Catalysed by isocitrate dehydrogenase: icd. Alternatively: Isocitrate + NADP+ <=> 2-Oxoglutarate + CO2 + NADPH + H+ (R00267, EC 1.1.1.42). Catalysed by isocitrate dehydrogenase: icd.
Step 4: 2-Oxoglutarate + Enzyme N6-(lipoyl)lysine => [Dihydrolipoyllysine-residue succinyltransferase] S-succinyldihydrolipoyllysine. 2-Oxoglutarate + Thiamin diphosphate <=> 3-Carboxy-1-hydroxypropyl-ThPP + CO2 (R00621, EC 1.2.4.2). Catalysed by 2-oxoglutarate dehydrogenase E1 component: sucA (PSE_0617). Then: 3-Carboxy-1-hydroxypropyl-ThPP + Enzyme N6-(lipoyl)lysine <=> [Dihydrolipoyllysine-residue succinyltransferase] S-succinyldihydrolipoyllysine + Thiamin diphosphate (R03316, EC 1.2.4.2). Catalysed by 2-oxoglutarate dehydrogenase E1 component: sucA. Alternatively: 2-Oxoglutarate + Enzyme N6-(lipoyl)lysine <=> [Dihydrolipoyllysine-residue succinyltransferase] S-succinyldihydrolipoyllysine + CO2 (R01700, EC 1.2.4.2). Catalysed by 2-oxoglutarate dehydrogenase E1 component: sucA.
Step 5: [Dihydrolipoyllysine-residue succinyltransferase] S-succinyldihydrolipoyllysine => Succinyl-CoA + Enzyme N6-(dihydrolipoyl)lysine. Succinyl-CoA + Enzyme N6-(dihydrolipoyl)lysine <=> CoA + [Dihydrolipoyllysine-residue succinyltransferase] S-succinyldihydrolipoyllysine (R02570, EC 2.3.1.61). Catalysed by 2-oxoglutarate dehydrogenase E2 component (dihydrolipoamide succinyltransferase): sucB (PSE_0618).
Step 6: Enzyme N6-(dihydrolipoyl)lysine => Enzyme N6-(lipoyl)lysine. Enzyme N6-(dihydrolipoyl)lysine + NAD+ <=> Enzyme N6-(lipoyl)lysine + NADH + H+ (R07618, EC 1.8.1.4). Catalysed by dihydrolipoyl dehydrogenase: PSE_0619, PSE_3292.
Alternative to steps 4-5: 2-Oxoglutarate <=> Succinyl-CoA. 2 Reduced ferredoxin + Succinyl-CoA + CO2 + 2 H+ <=> 2 Oxidized ferredoxin + 2-Oxoglutarate + CoA (R01197, EC 1.2.7.11, 1.2.7.3). Catalysed by 2-oxoglutarate/2-oxoacid ferredoxin oxidoreductase subunit alpha: korA (PSE_p0294); 2-oxoglutarate/2-oxoacid ferredoxin oxidoreductase subunit beta: korB (PSE_p0295).
Step 7: Succinyl-CoA <=> Succinate. ATP + Succinate + CoA <=> ADP + Orthophosphate + Succinyl-CoA (R00405, EC 6.2.1.5). Catalysed by succinyl-CoA synthetase alpha subunit: sucD (PSE_0616); succinyl-CoA synthetase beta subunit: sucC (PSE_0615).
Step 8: Succinate <=> Fumarate. Quinone + Succinate <=> Hydroquinone + Fumarate (R02164, EC 1.3.5.1). Catalysed by succinate dehydrogenase flavoprotein subunit: sdhA (PSE_0605); succinate dehydrogenase iron-sulfur subunit: sdhB (PSE_0606); succinate dehydrogenase cytochrome b subunit: sdhC (PSE_0603); succinate dehydrogenase membrane anchor subunit: sdhD (PSE_0604).
Step 9: Fumarate <=> (S)-Malate. (S)-Malate <=> Fumarate + H2O (R01082, EC 4.2.1.2). Catalysed by fumarate hydratase, class I: fumA (PSE_2580); fumarate hydratase, class II: fumC (PSE_4461).
Step 10: (S)-Malate <=> Oxaloacetate. (S)-Malate + NAD+ <=> Oxaloacetate + NADH + H+ (R00342, EC 1.1.1.37). Catalysed by malate dehydrogenase: mdh (PSE_0614).

## Glycolysis, core module involving three-carbon compounds (module M00002, complete in this genome)
Step 1: Glycerone phosphate <=> D-Glyceraldehyde 3-phosphate. D-Glyceraldehyde 3-phosphate <=> Glycerone phosphate (R01015, EC 5.3.1.1). Catalysed by triosephosphate isomerase (TIM): tpiA (PSE_3383).
Step 2: D-Glyceraldehyde 3-phosphate <=> 3-Phospho-D-glyceroyl phosphate. D-Glyceraldehyde 3-phosphate + Orthophosphate + NAD+ <=> 3-Phospho-D-glyceroyl phosphate + NADH + H+ (R01061, EC 1.2.1.12). Catalysed by glyceraldehyde 3-phosphate dehydrogenase (phosphorylating): gapB (PSE_4697).
Step 3: 3-Phospho-D-glyceroyl phosphate <=> 3-Phospho-D-glycerate. ATP + 3-Phospho-D-glycerate <=> ADP + 3-Phospho-D-glyceroyl phosphate (R01512, EC 2.7.2.3). Catalysed by phosphoglycerate kinase: pgk (PSE_4698).
Step 4: 3-Phospho-D-glycerate <=> 2-Phospho-D-glycerate. 2-Phospho-D-glycerate <=> 3-Phospho-D-glycerate (R01518, EC 5.4.2.11). Catalysed by 2,3-bisphosphoglycerate-dependent phosphoglycerate mutase: gpmA (PSE_0520), gpmA (PSE_0524).
Step 5: 2-Phospho-D-glycerate <=> Phosphoenolpyruvate. 2-Phospho-D-glycerate <=> Phosphoenolpyruvate + H2O (R00658, EC 4.2.1.11). Catalysed by enolase 1/2/3: eno (PSE_3200).
Step 6: Phosphoenolpyruvate => Pyruvate. ATP + Pyruvate <=> ADP + Phosphoenolpyruvate (R00200, EC 2.7.1.40). Catalysed by pyruvate kinase: pyk (PSE_4767).

## Pentose phosphate pathway, non-oxidative phase, fructose-6P => ribose-5P (module M00007, complete in this genome)
Step 1: D-Fructose 6-phosphate + D-Glyceraldehyde 3-phosphate <=> D-Erythrose 4-phosphate + D-Xylulose 5-phosphate (R01067, EC 2.2.1.1). Catalysed by transketolase: tkt (PSE_4696).
Step 2: D-Erythrose 4-phosphate + D-Fructose 6-phosphate <=> Sedoheptulose 7-phosphate + D-Glyceraldehyde 3-phosphate. Sedoheptulose 7-phosphate + D-Glyceraldehyde 3-phosphate <=> D-Erythrose 4-phosphate + D-Fructose 6-phosphate (R08575, EC 2.2.1.2). Catalysed by transaldolase: tal (PSE_0628).
Step 3: Sedoheptulose 7-phosphate + D-Glyceraldehyde 3-phosphate <=> D-Ribose 5-phosphate + D-Xylulose 5-phosphate (R01641, EC 2.2.1.1). Catalysed by transketolase: tkt.
Step 4: D-Xylulose 5-phosphate <=> D-Ribulose 5-phosphate. D-Ribulose 5-phosphate <=> D-Xylulose 5-phosphate (R01529, EC 5.1.3.1). Catalysed by ribulose-phosphate 3-epimerase: rpe (PSE_4036).
Step 5: D-Ribulose 5-phosphate <=> D-Ribose 5-phosphate. D-Ribose 5-phosphate <=> D-Ribulose 5-phosphate (R01056, EC 5.3.1.6). Catalysed by ribose 5-phosphate isomerase A: rpiA (PSE_2648).

## Glycine cleavage system (module M00621, complete in this genome)
Step 1: Glycine + Lipoylprotein <=> [Protein]-S8-aminomethyldihydrolipoyllysine + CO2 (R03425, EC 1.4.4.2). Catalysed by glycine cleavage system P protein (glycine dehydrogenase) subunit 1: PSE_1577; glycine cleavage system P protein (glycine dehydrogenase) subunit 2: PSE_1578.
Step 2: [Protein]-S8-aminomethyldihydrolipoyllysine + Tetrahydrofolate <=> Dihydrolipoylprotein + 5,10-Methylenetetrahydrofolate + Ammonia (R04125, EC 2.1.2.10). Catalysed by glycine cleavage system T protein (aminomethyltransferase): PSE_1575.
Step 3: Dihydrolipoylprotein => Lipoylprotein. Dihydrolipoylprotein + NAD+ <=> Lipoylprotein + NADH + H+ (R03815, EC 1.8.1.4). Catalysed by dihydrolipoyl dehydrogenase: PSE_0619, PSE_3292.
Step 4: From the substrate of step 2: Glycine + Tetrahydrofolate => Ammonia + 5,10-Methylenetetrahydrofolate. Glycine + Tetrahydrofolate + NAD+ <=> 5,10-Methylenetetrahydrofolate + Ammonia + CO2 + NADH + H+ (R01221, EC 1.4.1.27). Catalysed by glycine cleavage system P protein (glycine dehydrogenase) subunit 1: PSE_1577; glycine cleavage system P protein (glycine dehydrogenase) subunit 2: PSE_1578; dihydrolipoyl dehydrogenase: PSE_0619, PSE_3292; glycine cleavage system T protein (aminomethyltransferase): PSE_1575; glycine cleavage system H protein: PSE_1576.

## Serine biosynthesis, glycerate-3P => serine (module M00020, complete in this genome)
Step 1: 3-Phospho-D-glycerate => 3-Phosphonooxypyruvate. 3-Phospho-D-glycerate + NAD+ <=> 3-Phosphonooxypyruvate + NADH + H+ (R01513, EC 1.1.1.95). Catalysed by D-3-phosphoglycerate dehydrogenase / 2-oxoglutarate reductase: PSE_3911, serA (PSE_4670).
Step 2: 3-Phosphonooxypyruvate => O-Phospho-L-serine. O-Phospho-L-serine + 2-Oxoglutarate <=> 3-Phosphonooxypyruvate + L-Glutamate (R04173, EC 2.6.1.52). Catalysed by phosphoserine aminotransferase: serC (PSE_4671).
Step 3: O-Phospho-L-serine => L-Serine. O-Phospho-L-serine + H2O <=> L-Serine + Orthophosphate (R00582, EC 3.1.3.3). Catalysed by phosphoserine phosphatase: PSE_4227.

## Propanoyl-CoA metabolism, propanoyl-CoA => succinyl-CoA (module M00741, complete in this genome)
Step 1: Propanoyl-CoA => (S)-Methylmalonyl-CoA. ATP + Propanoyl-CoA + HCO3- <=> ADP + Orthophosphate + (S)-Methylmalonyl-CoA (R01859, EC 6.4.1.3). Catalysed by propionyl-CoA carboxylase alpha subunit: pccA (PSE_3835); propionyl-CoA carboxylase beta subunit: PSE_3842.
Step 2: (S)-Methylmalonyl-CoA => (R)-Methylmalonyl-CoA. (R)-Methylmalonyl-CoA <=> (S)-Methylmalonyl-CoA (R02765, EC 5.1.99.1). Catalysed by methylmalonyl-CoA/ethylmalonyl-CoA epimerase: mceE (PSE_3421).
Step 3: (R)-Methylmalonyl-CoA <=> Succinyl-CoA (R00833, EC 5.4.99.2). Catalysed by methylmalonyl-CoA mutase: mutB (PSE_2418), mutA (PSE_2419).

## Cysteine biosynthesis, serine => cysteine (module M00021, complete in this genome)
Step 1: L-Serine => O-Acetyl-L-serine. L-Serine + Acetyl-CoA <=> O-Acetyl-L-serine + CoA (R00586, EC 2.3.1.30). Catalysed by serine O-acetyltransferase: PSE_3983.
Step 2: O-Acetyl-L-serine + Hydrogen sulfide => L-Cysteine. O-Acetyl-L-serine + Hydrogen sulfide <=> L-Cysteine + Acetate (R00897, EC 2.5.1.47). Catalysed by cysteine synthase: cysK (PSE_0337), PSE_1521, PSE_3503.

## CAM (Crassulacean acid metabolism), light (module M00169, complete in this genome)
Step 1: (S)-Malate <=> Pyruvate + CO2. (S)-Malate + NADP+ <=> Pyruvate + CO2 + NADPH + H+ (R00216, EC 1.1.1.40). Catalysed by malate dehydrogenase (oxaloacetate-decarboxylating)(NADP+): PSE_0331, maeB (PSE_1609).
Step 2: Pyruvate => Phosphoenolpyruvate. ATP + Pyruvate + Orthophosphate <=> AMP + Phosphoenolpyruvate + Diphosphate (R00206, EC 2.7.9.1). Catalysed by pyruvate, orthophosphate dikinase: ppdK (PSE_4002).

## Ethylmalonyl pathway (module M00373, partly present)
Step 1: Acetyl-CoA <=> Acetoacetyl-CoA. 2 Acetyl-CoA <=> CoA + Acetoacetyl-CoA (R00238, EC 2.3.1.9). Catalysed by acetyl-CoA C-acetyltransferase: phbA (PSE_0174), PSE_1228, PSE_1730, PSE_p0060.
Step 2: Acetoacetyl-CoA <=> (R)-3-Hydroxybutanoyl-CoA. (R)-3-Hydroxybutanoyl-CoA + NADP+ <=> Acetoacetyl-CoA + NADPH + H+ (R01977, EC 1.1.1.36). Catalysed by acetoacetyl-CoA reductase: phbB (PSE_0175).
Step 3: (R)-3-Hydroxybutanoyl-CoA <=> Crotonoyl-CoA. Reaction R03027. No gene is listed for this step.
Step 4: Crotonoyl-CoA => (2S)-Ethylmalonyl-CoA. (2S)-Ethylmalonyl-CoA + NADP+ <=> Crotonoyl-CoA + CO2 + NADPH + H+ (R09291, EC 1.3.1.85). Catalysed by crotonyl-CoA carboxylase/reductase: PSE_0115.
Step 5: (2S)-Ethylmalonyl-CoA <=> (2R)-Ethylmalonyl-CoA (R09979, EC 5.1.99.1). Catalysed by methylmalonyl-CoA/ethylmalonyl-CoA epimerase: mceE.
Step 6: (2R)-Ethylmalonyl-CoA <=> (2S)-Methylsuccinyl-CoA (R09292, EC 5.4.99.63). Catalysed by ethylmalonyl-CoA mutase: mutB (PSE_0116).
Step 7: (2S)-Methylsuccinyl-CoA => 2-Methylfumaryl-CoA. (2S)-Methylsuccinyl-CoA + Electron-transferring flavoprotein <=> 2-Methylfumaryl-CoA + Reduced electron-transferring flavoprotein (R09293, EC 1.3.8.12). Catalysed by (2S)-methylsuccinyl-CoA dehydrogenase: PSE_0035.
Step 8: 2-Methylfumaryl-CoA <=> L-erythro-3-Methylmalyl-CoA. L-erythro-3-Methylmalyl-CoA <=> 2-Methylfumaryl-CoA + H2O (R05076, EC 4.2.1.148). Catalysed by 2-methylfumaryl-CoA hydratase: PSE_4924.
Step 9: L-erythro-3-Methylmalyl-CoA <=> Propanoyl-CoA + Glyoxylate. Propanoyl-CoA + Glyoxylate <=> L-erythro-3-Methylmalyl-CoA (R00934, EC 4.1.3.24). Catalysed by malyl-CoA/(S)-citramalyl-CoA lyase: PSE_3192.
Step 10: Glyoxylate <=> L-Malyl-CoA. L-Malyl-CoA <=> Acetyl-CoA + Glyoxylate (R00473, EC 4.1.3.24). Catalysed by malyl-CoA/(S)-citramalyl-CoA lyase: PSE_3192.
Step 11: L-Malyl-CoA => (S)-Malate. Reaction R10612. No gene is listed for this step.
Step 12: From the product of step 9: Propanoyl-CoA => (S)-Methylmalonyl-CoA. Reaction R01859 (pccA, PSE_3842), as in step 1 of module M00741.
Step 13: (S)-Methylmalonyl-CoA => (R)-Methylmalonyl-CoA. Reaction R02765 (mceE), as in step 2 of module M00741.
Step 14: (R)-Methylmalonyl-CoA => Succinyl-CoA. Reaction R00833 (mutB, mutA), as in step 3 of module M00741.

## Reductive pentose phosphate cycle (Calvin cycle) (module M00165, partly present)
Step 1: CO2 + D-Ribulose 1,5-bisphosphate => 3-Phospho-D-glycerate. Reaction R00024. No gene is listed for this step.
Step 2: 3-Phospho-D-glycerate <=> 3-Phospho-D-glyceroyl phosphate. Reaction R01512 (pgk), as in step 3 of module M00002.
Step 3: 3-Phospho-D-glyceroyl phosphate <=> D-Glyceraldehyde 3-phosphate. Reaction R01061 (gapB), as in step 2 of module M00002.
Step 4: D-Glyceraldehyde 3-phosphate <=> Glycerone phosphate. Reaction R01015 (tpiA), as in step 1 of module M00002.
Step 5: D-Glyceraldehyde 3-phosphate + Glycerone phosphate <=> D-Fructose 1,6-bisphosphate. D-Fructose 1,6-bisphosphate <=> Glycerone phosphate + D-Glyceraldehyde 3-phosphate (R01068, EC 4.1.2.13). Catalysed by fructose-bisphosphate aldolase, class II: fbaA (PSE_1456), fbaA (PSE_2114), fbaA (PSE_2344).
Step 6: D-Fructose 1,6-bisphosphate => D-Fructose 6-phosphate. D-Fructose 1,6-bisphosphate + H2O <=> D-Fructose 6-phosphate + Orthophosphate (R00762, EC 3.1.3.11). Catalysed by fructose-1,6-bisphosphatase II / sedoheptulose-1,7-bisphosphatase: glpX (PSE_3532).
Step 7: D-Fructose 6-phosphate + D-Glyceraldehyde 3-phosphate <=> D-Erythrose 4-phosphate + D-Xylulose 5-phosphate. Reaction R01067 (tkt), as in step 1 of module M00007.
Step 8: D-Erythrose 4-phosphate + Glycerone phosphate => Sedoheptulose 1,7-bisphosphate. Sedoheptulose 1,7-bisphosphate <=> Glycerone phosphate + D-Erythrose 4-phosphate (R01829, EC 4.1.2.13). Catalysed by fructose-bisphosphate aldolase, class II: fbaA.
Step 9: From the product of step 7: D-Erythrose 4-phosphate + D-Fructose 6-phosphate <=> Sedoheptulose 7-phosphate + D-Glyceraldehyde 3-phosphate. Reaction R08575 (tal), as in step 2 of module M00007.
Step 10: From the product of step 8: Sedoheptulose 1,7-bisphosphate => Sedoheptulose 7-phosphate. Sedoheptulose 1,7-bisphosphate + H2O <=> Sedoheptulose 7-phosphate + Orthophosphate (R01845, EC 3.1.3.11, 3.1.3.37). Catalysed by fructose-1,6-bisphosphatase II / sedoheptulose-1,7-bisphosphatase: glpX.
Step 11: Sedoheptulose 7-phosphate + D-Glyceraldehyde 3-phosphate <=> D-Ribose 5-phosphate + D-Xylulose 5-phosphate. Reaction R01641 (tkt), as in step 3 of module M00007.
Step 12: D-Ribose 5-phosphate <=> D-Ribulose 5-phosphate. Reaction R01056 (rpiA), as in step 5 of module M00007.
Step 13: From the product of step 11: D-Xylulose 5-phosphate <=> D-Ribulose 5-phosphate. Reaction R01529 (rpe), as in step 4 of module M00007.
Step 14: D-Ribulose 5-phosphate => D-Ribulose 1,5-bisphosphate. Reaction R01523. No gene is listed for this step.

## 3-Hydroxypropionate bi-cycle (module M00376, partly present)
Step 1: Acetyl-CoA => Malonyl-CoA. ATP + Acetyl-CoA + HCO3- <=> ADP + Orthophosphate + Malonyl-CoA (R00742, EC 6.4.1.2). Catalysed by acetyl-CoA carboxylase, biotin carboxylase subunit: PSE_3479; acetyl-CoA carboxylase carboxyl transferase subunit alpha: PSE_0080; acetyl-CoA carboxylase carboxyl transferase subunit beta: PSE_0340; acetyl-CoA carboxylase biotin carboxyl carrier protein: PSE_3478.
Step 2: Malonyl-CoA => 3-Oxopropanoate. Reaction R00740. No gene is listed for this step.
Step 3: 3-Oxopropanoate => 3-Hydroxypropanoate. Reaction R09289. No gene is listed for this step.
Step 4: 3-Hydroxypropanoate => 3-Hydroxypropionyl-CoA. Reaction R09286. No gene is listed for this step.
Step 5: 3-Hydroxypropionyl-CoA => Propenoyl-CoA. 3-Hydroxypropionyl-CoA <=> Propenoyl-CoA + H2O (R03045, EC 4.2.1.17). Catalysed by 3-hydroxyacyl-CoA dehydrogenase / enoyl-CoA hydratase / 3-hydroxybutyryl-CoA epimerase: fadJ (PSE_1729), fadJ (PSE_p0059).
Step 6: Propenoyl-CoA => Propanoyl-CoA. Reaction R00919. No gene is listed for this step.
Step 7: Propanoyl-CoA => (S)-Methylmalonyl-CoA. Reaction R01859 (pccA, PSE_3842), as in step 1 of module M00741.
Step 8: (S)-Methylmalonyl-CoA => (R)-Methylmalonyl-CoA. Reaction R02765 (mceE), as in step 2 of module M00741.
Step 9: (R)-Methylmalonyl-CoA => Succinyl-CoA. Reaction R00833 (mutB, mutA), as in step 3 of module M00741.
Step 10: Succinyl-CoA <=> Succinate. Reaction R00406. No gene is listed for this step.
Step 11: Succinate <=> Fumarate. Reaction R02164 (sdhA, sdhB, sdhC, sdhD), as in step 8 of module M00009.
Step 12: Fumarate <=> (S)-Malate. Reaction R01082 (fumA, fumC), as in step 9 of module M00009.
Step 13: (S)-Malate <=> L-Malyl-CoA. Reaction R00406. No gene is listed for this step.
Step 14: L-Malyl-CoA <=> Acetyl-CoA + Glyoxylate. Reaction R00473 (PSE_3192), as in step 10 of module M00373.
Step 15: From the product of step 6: Propanoyl-CoA <=> L-erythro-3-Methylmalyl-CoA. Reaction R00934 (PSE_3192), as in step 9 of module M00373.
Step 16: L-erythro-3-Methylmalyl-CoA <=> 2-Methylfumaryl-CoA. Reaction R05076 (PSE_4924), as in step 8 of module M00373.
Step 17: 2-Methylfumaryl-CoA => 3-Methylfumaryl-CoA. Reaction R09283. No gene is listed for this step.
Step 18: 3-Methylfumaryl-CoA => (3S)-Citramalyl-CoA. Reaction R09282. No gene is listed for this step.
Step 19: (3S)-Citramalyl-CoA <=> Acetyl-CoA + Pyruvate (R00237, EC 4.1.3.25). Catalysed by malyl-CoA/(S)-citramalyl-CoA lyase: PSE_3192.

## Pentose phosphate pathway (Pentose phosphate cycle) (module M00004, partly present)
Step 1: beta-D-Glucose 6-phosphate => D-Glucono-1,5-lactone 6-phosphate. beta-D-Glucose 6-phosphate + NADP+ <=> D-Glucono-1,5-lactone 6-phosphate + NADPH + H+ (R02736, EC 1.1.1.363, 1.1.1.49). Catalysed by glucose-6-phosphate 1-dehydrogenase: zwf (PSE_4145). Alternatively: beta-D-Glucose 6-phosphate + NAD+ <=> D-Glucono-1,5-lactone 6-phosphate + NADH + H+ (R10907, EC 1.1.1.363). Catalysed by glucose-6-phosphate 1-dehydrogenase: zwf.
Step 2: D-Glucono-1,5-lactone 6-phosphate => 6-Phospho-D-gluconate. Reaction R02035. No gene is listed for this step.
Step 3: 6-Phospho-D-gluconate => D-Ribulose 5-phosphate. 6-Phospho-D-gluconate + NADP+ <=> D-Ribulose 5-phosphate + CO2 + NADPH + H+ (R01528, EC 1.1.1.44). Catalysed by 6-phosphogluconate dehydrogenase: PSE_0476. Alternatively: 6-Phospho-D-gluconate + NAD+ <=> D-Ribulose 5-phosphate + CO2 + NADH + H+ (R10221, EC 1.1.1.343). Catalysed by 6-phosphogluconate dehydrogenase: PSE_0476.
Step 4: D-Ribulose 5-phosphate <=> D-Xylulose 5-phosphate. Reaction R01529 (rpe), as in step 4 of module M00007.
Step 5: From the product of step 3: D-Ribulose 5-phosphate <=> D-Ribose 5-phosphate. Reaction R01056 (rpiA), as in step 5 of module M00007.
Step 6: D-Ribose 5-phosphate + D-Xylulose 5-phosphate <=> Sedoheptulose 7-phosphate + D-Glyceraldehyde 3-phosphate. Reaction R01641 (tkt), as in step 3 of module M00007.
Step 7: Sedoheptulose 7-phosphate + D-Glyceraldehyde 3-phosphate <=> D-Erythrose 4-phosphate + D-Fructose 6-phosphate. Reaction R08575 (tal), as in step 2 of module M00007.
Step 8: D-Erythrose 4-phosphate + D-Xylulose 5-phosphate <=> D-Fructose 6-phosphate + D-Glyceraldehyde 3-phosphate. Reaction R01067 (tkt), as in step 1 of module M00007.
Step 9: D-Fructose 6-phosphate <=> alpha-D-Glucose 6-phosphate. alpha-D-Glucose 6-phosphate <=> D-Fructose 6-phosphate (R13199, EC 5.3.1.9). Catalysed by glucose-6-phosphate isomerase: gPI (PSE_4148).
Step 10: alpha-D-Glucose 6-phosphate <=> beta-D-Glucose 6-phosphate (R02739, EC 5.3.1.9). Catalysed by glucose-6-phosphate isomerase: gPI.

## Reductive citrate cycle (Arnon-Buchanan cycle) (module M00173, partly present)
Step 1: Acetyl-CoA <=> Pyruvate. 2 Reduced ferredoxin + Acetyl-CoA + CO2 + 2 H+ <=> 2 Oxidized ferredoxin + Pyruvate + CoA (R01196, EC 1.2.7.11). Catalysed by 2-oxoglutarate/2-oxoacid ferredoxin oxidoreductase subunit alpha: korA; 2-oxoglutarate/2-oxoacid ferredoxin oxidoreductase subunit beta: korB.
Step 2: Pyruvate => Phosphoenolpyruvate. Reaction R00206 (ppdK), as in step 2 of module M00169.
Step 3: Phosphoenolpyruvate => Oxaloacetate. Reaction R00345. No gene is listed for this step.
Alternative to steps 2-3: Pyruvate => Oxaloacetate. ATP + Pyruvate + HCO3- <=> ADP + Orthophosphate + Oxaloacetate (R00344, EC 6.4.1.1). Catalysed by pyruvate carboxylase: pyc (PSE_4866).
Step 4: Oxaloacetate <=> (S)-Malate. Reaction R00342 (mdh), as in step 10 of module M00009.
Step 5: (S)-Malate <=> Fumarate. Reaction R01082 (fumA, fumC), as in step 9 of module M00009.
Step 6: Fumarate <=> Succinate. Reaction R02164 (sdhA, sdhB, sdhC, sdhD), as in step 8 of module M00009.
Step 7: Succinate <=> Succinyl-CoA. Reaction R00405 (sucD, sucC), as in step 7 of module M00009.
Step 8: Succinyl-CoA <=> 2-Oxoglutarate. Reaction R01197 (korA, korB), as in the alternative to steps 4-5 of module M00009.
Step 9: 2-Oxoglutarate <=> Isocitrate. Reaction R00267 (icd), as in step 3 of module M00009.
Step 10: Isocitrate => cis-Aconitate. Reaction R01900 (acnA, acnB), as in step 2 of module M00009.
Step 11: cis-Aconitate => Citrate. Reaction R01325 (acnA, acnB), as in step 2 of module M00009.
Step 12: Citrate => (3S)-Citryl-CoA. Reaction R01322. No gene is listed for this step.
Step 13: (3S)-Citryl-CoA => Oxaloacetate + Acetyl-CoA. Reaction R00354. No gene is listed for this step.

## Formaldehyde assimilation, serine pathway (module M00346, partly present)
Step 1: Glycine => L-Serine. 5,10-Methylenetetrahydrofolate + Glycine + H2O <=> Tetrahydrofolate + L-Serine (R00945, EC 2.1.2.1). Catalysed by glycine hydroxymethyltransferase: PSE_3588, PSE_4842.
Step 2: L-Serine => Hydroxypyruvate. Reaction R00588. No gene is listed for this step.
Step 3: Hydroxypyruvate => D-Glycerate. D-Glycerate + NAD+ <=> Hydroxypyruvate + NADH + H+ (R01388, EC 1.1.1.29). Catalysed by glycerate dehydrogenase: hprA (PSE_2125).
Step 4: D-Glycerate => 2-Phospho-D-glycerate. D-Glycerate + ATP <=> 2-Phospho-D-glycerate + ADP (R08572, EC 2.7.1.165). Catalysed by glycerate 2-kinase: ttuD (PSE_0806).
Step 5: 2-Phospho-D-glycerate <=> Phosphoenolpyruvate. Reaction R00658 (eno), as in step 5 of module M00002.
Step 6: Phosphoenolpyruvate => Oxaloacetate. Reaction R00345. No gene is listed for this step.
Step 7: Oxaloacetate <=> (S)-Malate. Reaction R00342 (mdh), as in step 10 of module M00009.
Step 8: (S)-Malate => L-Malyl-CoA. Reaction R01256. No gene is listed for this step.
Step 9: L-Malyl-CoA <=> Glyoxylate. Reaction R00473 (PSE_3192), as in step 10 of module M00373.
Step 10: Glyoxylate => Glycine. Reaction R00588. No gene is listed for this step.

## Semi-phosphorylative Entner-Doudoroff pathway, gluconate => glycerate-3P (module M00308, partly present)
Step 1: D-Gluconic acid => 2-Dehydro-3-deoxy-D-gluconate. Reaction R01538. No gene is listed for this step.
Step 2: 2-Dehydro-3-deoxy-D-gluconate => 2-Dehydro-3-deoxy-6-phospho-D-gluconate. ATP + 2-Dehydro-3-deoxy-D-gluconate <=> ADP + 2-Dehydro-3-deoxy-6-phospho-D-gluconate (R01541, EC 2.7.1.45). Catalysed by 2-dehydro-3-deoxygluconokinase: kdgK (PSE_3909), kdgK (PSE_5036), kdgK (PSE_p0106), kdgK (PSE_p0137).
Step 3: 2-Dehydro-3-deoxy-6-phospho-D-gluconate <=> D-Glyceraldehyde 3-phosphate + Pyruvate (R05605, EC 4.1.2.14). Catalysed by 2-dehydro-3-deoxyphosphogluconate aldolase / (4S)-4-hydroxy-2-oxoglutarate aldolase: eda (PSE_3907), eda (PSE_4147).
Step 4: D-Glyceraldehyde 3-phosphate <=> 3-Phospho-D-glyceroyl phosphate. Reaction R01061 (gapB), as in step 2 of module M00002.
Step 5: 3-Phospho-D-glyceroyl phosphate <=> 3-Phospho-D-glycerate. Reaction R01512 (pgk), as in step 3 of module M00002.

## Further reactions
Crotonoyl-CoA <=> (S)-3-Hydroxybutanoyl-CoA. (S)-3-Hydroxybutanoyl-CoA <=> Crotonoyl-CoA + H2O (R03026, EC 4.2.1.150, 4.2.1.17). Catalysed by short-chain-enoyl-CoA hydratase: PSE_3286, PSE_p0127; 3-hydroxyacyl-CoA dehydrogenase / enoyl-CoA hydratase / 3-hydroxybutyryl-CoA epimerase: fadJ.
(S)-3-Hydroxybutanoyl-CoA <=> Acetoacetyl-CoA. (S)-3-Hydroxybutanoyl-CoA + NAD+ <=> Acetoacetyl-CoA + NADH + H+ (R01975, EC 1.1.1.35). Catalysed by 3-hydroxyacyl-CoA dehydrogenase / enoyl-CoA hydratase / 3-hydroxybutyryl-CoA epimerase: fadJ; 3-hydroxyacyl-CoA dehydrogenase: PSE_5058.
alpha-D-Glucose => alpha-D-Glucose 6-phosphate. ATP + alpha-D-Glucose <=> ADP + alpha-D-Glucose 6-phosphate (R01786, EC 2.7.1.2). Catalysed by glucokinase: glk (PSE_1032).
Hydrogen peroxide => Oxygen. 2 Hydrogen peroxide <=> Oxygen + 2 H2O (R00009, EC 1.11.1.6). Catalysed by catalase: PSE_4005.
Acetate <=> Acetyl phosphate. ATP + Acetate <=> ADP + Acetyl phosphate (R00315, EC 2.7.2.1). Catalysed by acetate kinase: ackA (PSE_1087), ackA (PSE_p0037).
Acetate => Acetyl-CoA. ATP + Acetate + CoA <=> AMP + Diphosphate + Acetyl-CoA (R00235, EC 6.2.1.1). Catalysed by acetyl-CoA synthetase: PSE_0110, PSE_0276, PSE_4995.
Formate + Tetrahydrofolate => 10-Formyltetrahydrofolate. Tetrahydrofolate + Formate + ATP <=> ADP + Orthophosphate + 10-Formyltetrahydrofolate (R00943, EC 6.3.4.3). Catalysed by formate--tetrahydrofolate ligase: fthS (PSE_2780).
10-Formyltetrahydrofolate => 5,10-Methenyltetrahydrofolate. 5,10-Methenyltetrahydrofolate + H2O <=> 10-Formyltetrahydrofolate + H+ (R01655, EC 3.5.4.9). Catalysed by methylenetetrahydrofolate dehydrogenase (NADP+) / methenyltetrahydrofolate cyclohydrolase: folD (PSE_1272), folD (PSE_1831).
5,10-Methenyltetrahydrofolate => 5,10-Methylenetetrahydrofolate. 5,10-Methylenetetrahydrofolate + NADP+ <=> 5,10-Methenyltetrahydrofolate + NADPH (R01220, EC 1.5.1.5). Catalysed by methylenetetrahydrofolate dehydrogenase (NADP+) / methenyltetrahydrofolate cyclohydrolase: folD.
5,10-Methylenetetrahydrofolate => 5-Methyltetrahydrofolate. 5-Methyltetrahydrofolate + NAD+ <=> 5,10-Methylenetetrahydrofolate + NADH + H+ (R07168, EC 1.5.1.54). Catalysed by methylenetetrahydrofolate reductase (NADH): metF (PSE_4315).
3-Oxopropanoate => Acetyl-CoA. 3-Oxopropanoate + CoA + NAD+ <=> Acetyl-CoA + CO2 + NADH + H+ (R00705, EC 1.2.1.18, 1.2.1.27). Catalysed by malonate-semialdehyde dehydrogenase (acetylating) / methylmalonate-semialdehyde dehydrogenase: PSE_2529.
3-Oxopropanoate => Acetyl-CoA. 3-Oxopropanoate + CoA + NADP+ <=> Acetyl-CoA + CO2 + NADPH + H+ (R00706, EC 1.2.1.18). Catalysed by malonate-semialdehyde dehydrogenase (acetylating) / methylmalonate-semialdehyde dehydrogenase: PSE_2529.
6-Phospho-D-gluconate => 2-Dehydro-3-deoxy-6-phospho-D-gluconate. 6-Phospho-D-gluconate <=> 2-Dehydro-3-deoxy-6-phospho-D-gluconate + H2O (R02036, EC 4.2.1.12). Catalysed by phosphogluconate dehydratase: edd (PSE_4146).
Oxaloacetate => Phosphoenolpyruvate. ATP + Oxaloacetate <=> ADP + Phosphoenolpyruvate + CO2 (R00341, EC 4.1.1.49). Catalysed by phosphoenolpyruvate carboxykinase (ATP): pckA (PSE_0639).
D-Ribose 5-phosphate <=> 5-Phospho-alpha-D-ribose 1-diphosphate. ATP + D-Ribose 5-phosphate <=> AMP + 5-Phospho-alpha-D-ribose 1-diphosphate (R01049, EC 2.7.6.1). Catalysed by ribose-phosphate pyrophosphokinase: prs (PSE_4437).
(Z)-But-2-ene-1,2,3-tricarboxylate <=> (2S,3R)-3-Hydroxybutane-1,2,3-tricarboxylate. (2S,3R)-3-Hydroxybutane-1,2,3-tricarboxylate <=> (Z)-But-2-ene-1,2,3-tricarboxylate + H2O (R04425, EC 4.2.1.99). Catalysed by aconitate hydratase 2 / 2-methylisocitrate dehydratase: acnB; aconitate hydratase A / 2-methylisocitrate dehydratase: acnA.
(S)-Malate <=> Acetyl-CoA + Glyoxylate. (S)-Malate + CoA <=> Acetyl-CoA + H2O + Glyoxylate (R00472, EC 2.3.3.9). Catalysed by malate synthase: glcB (PSE_2403).
Pyruvate => Acetyl-CoA. Pyruvate + CoA + NAD+ <=> Acetyl-CoA + CO2 + NADH + H+ (R00209, EC 1.2.1.104). Catalysed by pyruvate dehydrogenase E1 component subunit alpha: pdhA (PSE_3296); pyruvate dehydrogenase E1 component subunit beta: pdhB (PSE_3295); pyruvate dehydrogenase E1 component: pdhA (PSE_p0087); dihydrolipoyl dehydrogenase: PSE_0619, PSE_3292; pyruvate dehydrogenase E2 component (dihydrolipoyllysine-residue acetyltransferase): pdhC (PSE_3294).
Succinate semialdehyde <=> 4-Hydroxybutanoic acid. 4-Hydroxybutanoic acid + NAD+ <=> Succinate semialdehyde + NADH + H+ (R01644, EC 1.1.1.61). Catalysed by 4-hydroxybutyrate dehydrogenase / sulfolactaldehyde 3-reductase: garR (PSE_2341).
(S)-3-Hydroxybutanoyl-CoA <=> Acetoacetyl-CoA. (S)-3-Hydroxybutanoyl-CoA + NADP+ <=> Acetoacetyl-CoA + NADPH + H+ (R01976, EC 1.1.1.157). Catalysed by 3-hydroxybutyryl-CoA dehydrogenase: hbd (PSE_0271), hbd (PSE_3334), PSE_p0125.
2-Oxoglutarate => Succinyl-CoA. 2-Oxoglutarate + CoA + NAD+ <=> Succinyl-CoA + CO2 + NADH + H+ (R08549, EC 1.2.1.105). Catalysed by 2-oxoglutarate dehydrogenase E1 component: sucA; dihydrolipoyl dehydrogenase: PSE_0619, PSE_3292; 2-oxoglutarate dehydrogenase E2 component (dihydrolipoamide succinyltransferase): sucB.
alpha-D-Glucose 6-phosphate <=> beta-D-Fructose 6-phosphate (R02740, EC 5.3.1.9). Catalysed by glucose-6-phosphate isomerase: gPI.
L-Serine => Ammonia + Pyruvate. L-Serine <=> Pyruvate + Ammonia (R00220, EC 4.3.1.17, 4.3.1.19). Catalysed by L-serine dehydratase: sdaA (PSE_0091), PSE_1826, PSE_1898, sdaA (PSE_2839); threonine dehydratase: PSE_1254, PSE_1840, tdcB (PSE_3598), PSE_4131, ilvA (PSE_4894), tdcB (PSE_p0290).
Ammonia => Carbamoyl phosphate. ATP + Ammonia + HCO3- <=> ADP + Carbamoyl phosphate + H2O (R00150, EC 2.7.2.2). Catalysed by carbamate kinase: arcC (PSE_1307).
Formate => CO2. Formate + NAD+ <=> H+ + CO2 + NADH (R00519, EC 1.17.1.9). Catalysed by formate dehydrogenase major subunit: PSE_3728; formate dehydrogenase iron-sulfur subunit: PSE_3729; formate dehydrogenase subunit delta: PSE_3727; formate dehydrogenase subunit gamma: PSE_3730.
D-Gluconic acid => 6-Phospho-D-gluconate. ATP + D-Gluconic acid <=> ADP + 6-Phospho-D-gluconate (R01737, EC 2.7.1.12). Catalysed by gluconokinase: gntK (PSE_1922).
Formaldehyde => Formate. S-Formylglutathione + H2O <=> Formate + Glutathione (R00527, EC 3.1.2.12). Catalysed by S-formylglutathione hydrolase: PSE_p0013.
Formaldehyde => Formate. S-(Hydroxymethyl)glutathione + NAD+ <=> S-Formylglutathione + NADH + H+ (R06983, EC 1.1.1.284). Catalysed by S-(hydroxymethyl)glutathione dehydrogenase / alcohol dehydrogenase: PSE_p0014.
Links beta-D-Glucose and D-Glucono-1,5-lactone. beta-D-Glucose + NAD+ <=> D-Glucono-1,5-lactone + NADH + H+ (R01520, EC 1.1.1.47). Catalysed by glucose 1-dehydrogenase: PSE_4728.
Links beta-D-Glucose and D-Glucono-1,5-lactone. beta-D-Glucose + NADP+ <=> D-Glucono-1,5-lactone + NADPH + H+ (R01521, EC 1.1.1.47). Catalysed by glucose 1-dehydrogenase: PSE_4728.

## Modules complete in this genome
Serine biosynthesis, glycerate-3P => serine (M00020)
Cysteine biosynthesis, serine => cysteine (M00021)
Citrate cycle, first carbon oxidation, oxaloacetate => 2-oxoglutarate (M00010)
Citrate cycle, second carbon oxidation, 2-oxoglutarate => oxaloacetate (M00011)
Glycolysis, core module involving three-carbon compounds (M00002)
PRPP biosynthesis, ribose-5P => PRPP (M00005)
Pentose phosphate pathway, non-oxidative phase, fructose-6P => ribose-5P (M00007)
Citrate cycle (TCA cycle, Krebs cycle) (M00009)
Propanoyl-CoA metabolism, propanoyl-CoA => succinyl-CoA (M00741)
Glycine cleavage system (M00621)
Pyruvate oxidation, pyruvate => acetyl-CoA (M00307)
CAM (Crassulacean acid metabolism), light (M00169)
